Cardiolipin Biosynthesis CL(13:0/15:0/i-16:0/i-16:0) (SMP0269286)

Organism: Mus musculus
Category: Metabolite Pathway / Metabolic

Summary:
Cardiolipin (CL) is an important component of the inner mitochondrial membrane where it constitutes about 20% of the total lipid composition. It is essential for the optimal function of numerous enzymes that are involved in mitochondrial energy metabolism (Wikipedia). Cardiolipin biosynthesis occurs mainly in the mitochondria, but there also exists an alternative synthesis route for CDP-diacylglycerol that takes place in the endoplasmic reticulum. This second route may supplement this pathway. All membrane-localized enzymes are coloured dark green in the image. First, dihydroxyacetone phosphate (or glycerone phosphate) from glycolysis is used by the cytosolic enzyme glycerol-3-phosphate dehydrogenase [NAD(+)] to synthesize sn-glycerol 3-phosphate. Second, the mitochondrial outer membrane enzyme glycerol-3-phosphate acyltransferase esterifies an acyl-group to the sn-1 position of sn-glycerol 3-phosphate to form 1-acyl-sn-glycerol 3-phosphate (lysophosphatidic acid or LPA). Third, the enzyme 1-acyl-sn-glycerol-3-phosphate acyltransferase converts LPA into phosphatidic acid (PA or 1,2-diacyl-sn-glycerol 3-phosphate) by esterifying an acyl-group to the sn-2 position of the glycerol backbone. PA is then transferred to the inner mitochondrial membrane to continue cardiolipin synthesis. Fourth, magnesium-dependent phosphatidate cytidylyltransferase catalyzes the conversion of PA into CDP-diacylglycerol. Fifth, CDP-diacylglycerol--glycerol-3-phosphate 3-phosphatidyltransferase synthesizes phosphatidylglycerophosphate (PGP). Sixth, phosphatidylglycerophosphatase and protein-tyrosine phosphatase dephosphorylates PGP to form phosphatidylglycerol (PG). Last, cardiolipin synthase catalyzes the synthesis of cardiolipin by transferring a phosphatidyl group from a second CDP-diacylglycerol to PG. It requires a divalent metal cation cofactor.

References:
PMID 3027100, PMID 3755721, PMID 3015943, PMID 1721057, PMID 16682971, PMID 16141072